modelPP_Glucoseoxidase (edkerk/pcSecYeastSpecies): genome-scale metabolic model of Komagataella phaffii GS115
File modelPP_Glucoseoxidase.mat in the GitHub repository edkerk/pcSecYeastSpecies.

The model has 29070 reactions, 20232 metabolites and 1025 genes. Metabolites by compartment: cytoplasm 10497, endoplasmic reticulum 5444, Golgi 1591, mitochondrion 1142, nucleus 720, endoplasmic reticulum membrane 210, peroxisome 194, extracellular 187, vacuolar membrane 100, cell envelope 67, vacuole 55, Golgi membrane 24, mitochondrial membrane 1.
The model file names no subsystems; reactions are grouped by the subsystem or pathway that their identifiers have in BiGG, VMH, KEGG or MetaCyc, so a group may be only a fragment of its pathway.

Subsystems (reactions, genes):
- Reactions with no subsystem: 18094, 849
- Transport: 6212, 186
- Exchange and demand reactions: 4392, 0
- Transport, Mitochondrial: 79, 0
- Transport, extracellular: 68, 0
- Transport, Nuclear: 32, 0
- Transport, Peroxisomal: 27, 0
- Nucleotide Salvage Pathway: 17, 0
- Transport, Endoplasmic Reticular: 15, 0
- Valine, leucine, and isoleucine metabolism: 8, 0
- Arginine and proline metabolism: 7, 0
- Cofactor and Prosthetic Group Biosynthesis: 6, 0
- Tryptophan metabolism: 6, 0
- Alternate Carbon Metabolism: 5, 0
- Transport, Golgi Apparatus: 5, 0
- Ubiquinone Biosynthesis: 5, 0
- Transport, Vacuolar: 5, 0
- Folate Metabolism: 4, 0
- Lysine metabolism: 4, 0
- Histidine metabolism: 4, 0
- Thiamine metabolism: 3, 0
- Tyrosine, Tryptophan, and Phenylalanine Metabolism: 3, 0
- Sterol Metabolism: 3, 0
- Transport, mitochondria: 3, 0
- Propanoate metabolism: 2, 0
- Methylglyoxal Metabolism: 2, 0
- Threonine and Lysine Metabolism: 2, 0
- Galactose metabolism: 2, 0
- Pantothenate and CoA biosynthesis: 2, 0
- Riboflavin metabolism: 2, 0
- NAD Biosynthesis: 2, 0
- D-Alanine metabolism: 2, 0
- Methionine Metabolism: 2, 0
- Cysteine Metabolism: 2, 0
- Cholesterol metabolism: 2, 0
- Membrane Lipid Metabolism: 2, 0
- Pentose phosphate pathway: 2, 0
- Tyrosine metabolism: 2, 0
- Heme Biosynthesis: 2, 0
- Quinone Biosynthesis: 2, 0
- N-Glycan biosynthesis: 1, 0
- Other Amino Acid Metabolism: 1, 0
- Arabinose Metabolism: 1, 0
- Fatty acid biosynthesis: 1, 0
- Glycine and Serine Metabolism: 1, 0
- Glycine, serine and threonine metabolism: 1, 0
- Glyoxylate Biosynthesis: 1, 0
- NAD Metabolism: 1, 0
- Pentose and glucuronate interconversions: 1, 0
- Vitamin B6 metabolism: 1, 0
- Butanoate metabolism: 1, 0
- Urea cycle/amino group metabolism: 1, 0
- --: 1, 0
- Cell Envelope Biosynthesis: 1, 0
- Terpenoid backbone biosynthesis: 1, 0
- Transport of unknown mechanism: 1, 0
- TCA cycle: 1, 0
- Vitamins & Cofactor Biosynthesis: 1, 0
- Glyoxylate and dicarboxylate metabolism: 1, 0
- Valine, leucine and isoleucine degradation: 1, 0
- Glycosylphosphatidylinositol (GPI)-anchor biosynthesis: 1, 0
- Inositol Metabolism: 1, 0
- beta-Alanine metabolism: 1, 0
- Transport, Glycosomal: 1, 0
- Starch and sucrose metabolism: 1, 0
- Fatty acid oxidation, peroxisome: 1, 0
- NO3 transport: 1, 0
- Glutamate metabolism: 1, 0
- Biomass and maintenance functions: 1, 0
- Purine and Pyrimidine Biosynthesis: 1, 0
- Fructose and mannose metabolism: 1, 0

Biomass reaction Biomass composition (g/g): 45 H2O + 45 ATP + 0.062 Lipids + 0.120213 Protein + 0.369 Carbohydrates + 0.066 RNA + 0.0013 DNA + Cofactors and small molecules => 45 H+ + 45 Phosphate + 45 ADP + Biomass

Biomass reaction Biomass composition 80:20 (g/g): 104.7 H2O + 104.7 ATP + 0.088 Lipids + 0.349 Protein + 0.359 Carbohydrates + 0.05 RNA + 0.001 DNA + Cofactors and small molecules => 104.7 H+ + 104.7 Phosphate + 104.7 ADP + Biomass